Tryptophan metabolism in Deinococcus proteolyticus (strain ATCC 35074 / DSM 20540 / JCM 6276 / NBRC 101906 / NCIMB 13154 / VKM Ac-1939 / CCM 2703)
Subsystem of Path2Models BMID000000141301, a genome-scale metabolic model of Deinococcus proteolyticus (strain ATCC 35074 / DSM 20540 / JCM 6276 / NBRC 101906 / NCIMB 13154 / VKM Ac-1939 / CCM 2703). It holds 23 reactions and 23 genes.
The model assigns no subsystems; reactions are grouped by the KEGG pathway of their KEGG reaction, so a group may be only a fragment of its pathway. Arrows are two-way because the pipeline did not curate directions.

1. (S)-3-Hydroxybutanoyl-CoA hydro-lyase, EC 4.2.1.-, 4.2.1.116, 4.2.1.17, 4.2.1.55
   H2O + crotonoyl-CoA(4-) <-> (S)-3-hydroxybutanoyl-CoA(4-)  (intracellular)
   Genes: Deipr_0018 or Deipr_1442 or MetaCyc_GCFA_19_MONOMER or MetaCyc_GCFA_314_MONOMER

2. (S)-3-Hydroxybutanoyl-CoA:NAD+ oxidoreductase, EC 1.1.1.157, 1.1.1.211, 1.1.1.35
   H(+) + NADH(2-) + acetoacetyl-CoA(4-) <-> (S)-3-hydroxybutanoyl-CoA(4-) + NAD(+)  (intracellular)
   Genes: Deipr_0457 or Deipr_0673 or Deipr_1309

3. 2-oxoadipate dehydrogenase complex, EC 1.2.1.52, 1.2.4.2, 1.8.1.4, 2.3.1.61
   CoA + 2-oxoadipate(2-) + NAD(+) <-> NADH(2-) + CO(2) + glutaryl-CoA(5-)  (intracellular)
   Genes: Deipr_1755

4. Glutaryl-CoA:(acceptor) 2,3-oxidoreductase (decarboxylating), EC 1.3.8.6, 1.3.99.7
   CO(2) + crotonoyl-CoA(4-) + a reduced electron-transfer flavoprotein <-> Electron-transferring flavoprotein + glutaryl-CoA(5-)  (intracellular)
   Genes: Deipr_0348 or Deipr_2207

5. 2-Amino-3-carboxymuconate semialdehyde carboxy-lyase, EC 4.1.1.45
   2 H(+) + cis,cis-2-amino-3-(3-oxoprop-1-enyl)but-2-enedioate <-> CO(2) + 2-aminomuconic 6-semialdehyde  (intracellular)
   Genes: Deipr_2536

6. Acetyl-CoA:acetyl-CoA C-acetyltransferase, EC 2.3.1.16, 2.3.1.9
   CoA + acetoacetyl-CoA(4-) <-> 2 acetyl-CoA(4-)  (intracellular)
   Genes: Deipr_0671

7. R02670, EC 1.11.1.21, 1.11.1.6
   2 H(+) + 2 hydrogen peroxide + 2 superoxide + Cinnavalininate <-> 2 3-hydroxyanthranilate + 4 dioxygen  (intracellular)
   Genes: Deipr_2034 or Deipr_2053

8. 3-Hydroxy-L-kynurenine hydrolase, EC 3.7.1.3
   H2O + 3-hydroxy-L-kynurenine zwitterion <-> H(+) + L-alanine zwitterion + 3-hydroxyanthranilate  (intracellular)
   Genes: Deipr_2230 or MetaCyc_GCFA_2287_MONOMER

9. 3-Hydroxyanthranilate:oxygen 3,4-oxidoreductase (decyclizing), EC 1.13.11.6
   H(+) + cis,cis-2-amino-3-(3-oxoprop-1-enyl)but-2-enedioate <-> 3-hydroxyanthranilate + dioxygen  (intracellular)

10. 5-Hydroxykynurenamine:oxygen oxidoreductase(deaminating)(flavin-containing), EC 1.4.3.4
   H2O + 5-hydroxykynurenamine + dioxygen <-> NH4(+) + H2O + hydrogen peroxide + quinoline-4,6-diol  (intracellular)
   Genes: Deipr_2240

11. 3-Hydroxykynurenamine:oxygen oxidoreductase(deaminating)(flavin-containing), EC 1.4.3.4
   dioxygen + 3-Hydroxykynurenamine <-> NH4(+) + hydrogen peroxide + quinoline-4,8-diol  (intracellular)
   Genes: Deipr_2240

12. 5-Hydroxytryptamine:oxygen oxidoreductase(deaminating)(flavin-containing), EC 1.4.3.21, 1.4.3.22, 1.4.3.4
   H(+) + H2O + serotonin + dioxygen <-> H(+) + (5-hydroxyindol-3-yl)acetaldehyde + NH4(+) + hydrogen peroxide  (intracellular)
   Genes: Deipr_2240

13. Tryptamine:oxygen oxidoreductase(deaminating), EC 1.4.3.21, 1.4.3.22, 1.4.3.4
   H(+) + H2O + dioxygen + tryptaminium <-> H(+) + NH4(+) + hydrogen peroxide + indole-3-acetaldehyde  (intracellular)
   Genes: Deipr_2240

14. Indole-3-acetamide amidohydrolase, EC 3.5.1.4
   H2O + indole-3-acetamide <-> NH4(+) + indole-3-acetate  (intracellular)
   Genes: Deipr_1090 or MetaCyc_GCFA_1076_MONOMER or MetaCyc_GCFA_1120_MONOMER

15. 3-Indoleacetonitrile aminohydrolase, EC 3.5.5.1
   H(+) + indole-3-acetonitrile + 2 H2O <-> H(+) + NH4(+) + indole-3-acetate  (intracellular)
   Genes: MetaCyc_GCFA_1379_MONOMER

16. L-tryptophan:oxygen 2,3-oxidoreductase (decyclizing), EC 1.13.11.11, 1.13.11.52
   dioxygen + L-tryptophan zwitterion <-> N-formyl-L-kynurenine zwitterion  (intracellular)
   Genes: Deipr_2235

17. N-Formyl-L-kynurenine amidohydrolase, EC 3.5.1.9
   H(+) + L-kynurenine zwitterion + formate <-> N-formyl-L-kynurenine zwitterion + H2O  (intracellular)
   Genes: Deipr_2232

18. Formylkynurenine hydrolase, EC 3.7.1.3
   H(+) + N-formylanthranilate + L-alanine zwitterion <-> N-formyl-L-kynurenine zwitterion + H2O  (intracellular)
   Genes: Deipr_2230

19. L-Kynurenine,NADPH:oxygen oxidoreductase (3-hydroxylating), EC 1.14.13.9
   H2O + NADP(+) + 3-hydroxy-L-kynurenine zwitterion <-> H(+) + L-kynurenine zwitterion + dioxygen + NADPH  (intracellular)

20. L-Kynurenine hydrolase, EC 3.7.1.3
   H2O + L-kynurenine zwitterion <-> H(+) + anthranilate + L-alanine zwitterion  (intracellular)
   Genes: Deipr_2230 or MetaCyc_GCFA_2287_MONOMER

21. N-Formylanthranilate amidohydrolase, EC 3.5.1.9
   H2O + N-formylanthranilate <-> H(+) + anthranilate + formate  (intracellular)
   Genes: Deipr_2232

22. Aryl-formylamine amidohydrolase, EC 3.5.1.9
   H2O + 5-hydroxy-N-formylkynurenine <-> H(+) + 5-hydroxy-L-kynurenine + formate  (intracellular)
   Genes: Deipr_2232

23. R04293
   H2O + quinolinate(2-) <-> cis,cis-2-amino-3-(3-oxoprop-1-enyl)but-2-enedioate  (intracellular)